Starch and sucrose metabolism in Neisseria cinerea
Subsystem of 483.52 (emmamglass/Bacterial_Pathogens_GENRE_Database), a genome-scale metabolic model of Neisseria cinerea. It holds 4 reactions and 5 genes.
The model file names no subsystems; reactions are grouped by the subsystem or pathway that their identifiers have in BiGG, VMH, KEGG or MetaCyc, so a group may be only a fragment of its pathway.
Identifiers like fbt:D770_17665 are KEGG genes, often of other species, which seem to stand in for this genome's matching genes.

- UDP → UDP-glucose in the cytosol. UDP-glucose:glycogen 4-alpha-D-glucosyltransferase (EC 2.4.1.11, 2.4.1.12, 2.4.1.168), encoded by fbt:D770_17665 or sacc:EYD13_15545.
- Maltose + H2O ⇌ 2 ALPHA-D-GLUCOSE in the cytosol. maltose glucohydrolase (EC 3.2.1.20), encoded by dco:SAMEA4475696_1400 or laci:CW733_16145.
- H2O + Sucrose ⇌ FRUCTOSE + ALPHA-D-GLUCOSE in the cytosol. R06088 (EC 3.2.1.20, 3.2.1.26, 3.2.1.48), encoded by dco:SAMEA4475696_1400 or laci:CW733_16145.
- UDPglucuronate ⇌ UDPgalacturonate in the cytosol. UDP glucuronic epimerase (EC 5.1.3.6), encoded by deo:CAY53_10930.

Genes: fbt:D770_17665, sacc:EYD13_15545, dco:SAMEA4475696_1400, laci:CW733_16145, deo:CAY53_10930